A KEGG organism pathway
Organism: Rhizobium sp. BT03 (Prokaryotes > Bacteria > Alphaproteobacteria > Rhizobium)
The steps and any description are KEGG's general ones. This genome's genes are matched to them by orthology.
Only part of this genome's gene assignments is listed here.

Reaction sequence 1
1) Choline => Betaine aldehyde. Choline + Acceptor <=> Betaine aldehyde + Reduced acceptor (R01025, EC 1.1.99.1). Catalysed by choline dehydrogenase: betA (QMO80_001434).
2) Betaine aldehyde => Betaine. Betaine aldehyde + NAD+ + H2O <=> Betaine + NADH + 2 H+ (R02565, EC 1.2.1.8). Catalysed by betaine-aldehyde dehydrogenase: betB (QMO80_001433). Alternatively: Betaine aldehyde + NADP+ + H2O <=> Betaine + NADPH + 2 H+ (R02566, EC 1.2.1.8). Catalysed by betaine-aldehyde dehydrogenase: betB.

Reaction sequence 2 (genes listed for only part of it)
1) Tetrahydrofolate <=> 5,10-Methylenetetrahydrofolate. Reaction R00945.
2) 5,10-Methylenetetrahydrofolate <=> 5,10-Methenyltetrahydrofolate. 5,10-Methylenetetrahydrofolate + NADP+ <=> 5,10-Methenyltetrahydrofolate + NADPH (R01220, EC 1.5.1.5). Catalysed by methylenetetrahydrofolate dehydrogenase (NADP+) / methenyltetrahydrofolate cyclohydrolase: folD (QMO80_000583), folD (QMO80_001868).
3) 5,10-Methenyltetrahydrofolate <=> 10-Formyltetrahydrofolate. 5,10-Methenyltetrahydrofolate + H2O <=> 10-Formyltetrahydrofolate + H+ (R01655, EC 3.5.4.9). Catalysed by methylenetetrahydrofolate dehydrogenase (NADP+) / methenyltetrahydrofolate cyclohydrolase: folD.
4) 10-Formyltetrahydrofolate <=> Tetrahydrofolate. Tetrahydrofolate + Formate + ATP <=> ADP + Orthophosphate + 10-Formyltetrahydrofolate (R00943, EC 6.3.4.3). Catalysed by formate--tetrahydrofolate ligase: QMO80_003813.

Reaction sequence 3 (genes listed for only part of it)
1) L-Methionine => S-Adenosyl-L-methionine. Orthophosphate + Diphosphate + S-Adenosyl-L-methionine <=> ATP + L-Methionine + H2O (R00177, EC 2.5.1.6). Catalysed by S-adenosylmethionine synthetase: metK (QMO80_002205).
2) S-Adenosyl-L-methionine => S-Adenosyl-L-homocysteine. S-Adenosyl-L-methionine + DNA cytosine <=> S-Adenosyl-L-homocysteine + 5-Methylcytosine in DNA (R04858, EC 2.1.1.37). Catalysed by DNA (cytosine-5)-methyltransferase 1: dcm (QMO80_006562).
3) S-Adenosyl-L-homocysteine => L-Homocysteine. S-Adenosyl-L-homocysteine + H2O <=> Adenosine + L-Homocysteine (R00192, EC 3.13.2.1). Catalysed by adenosylhomocysteinase: QMO80_001772, ahcY (QMO80_002610).
4) L-Serine + L-Homocysteine => L-Cystathionine. Reaction R01290.

Further reactions
5-Methyltetrahydrofolate <=> Tetrahydrofolate. 5-Methyltetrahydrofolate + L-Homocysteine <=> Tetrahydrofolate + L-Methionine (R00946, EC 2.1.1.13). Catalysed by 5-methyltetrahydrofolate--homocysteine methyltransferase: metH (QMO80_003982).
Tetrahydrofolate <=> 5,10-Methylenetetrahydrofolate. [Protein]-S8-aminomethyldihydrolipoyllysine + Tetrahydrofolate <=> Dihydrolipoylprotein + 5,10-Methylenetetrahydrofolate + Ammonia (R04125, EC 2.1.2.10). Catalysed by glycine cleavage system T protein (aminomethyltransferase): gcvT (QMO80_000305).
5,10-Methenyltetrahydrofolate => Folinic acid. Folinic acid <=> 5,10-Methenyltetrahydrofolate + H2O (R02300, EC 2.1.2.10). Catalysed by glycine cleavage system T protein (aminomethyltransferase): gcvT.
5,10-Methenyltetrahydrofolate => Tetrahydrofolate. 5'-Phosphoribosylglycinamide + 5,10-Methenyltetrahydrofolate + H2O <=> 5'-Phosphoribosyl-N-formylglycinamide + Tetrahydrofolate (R04326, EC 2.1.2.2). Catalysed by phosphoribosylglycinamide formyltransferase 1: purN (QMO80_001095).
10-Formyltetrahydrofolate => Tetrahydrofolate. 10-Formyltetrahydrofolate + H2O <=> Formate + Tetrahydrofolate (R00944, EC 3.5.1.10). Catalysed by formyltetrahydrofolate deformylase: purU (QMO80_000582), purU (QMO80_002363), purU (QMO80_005136).
10-Formyltetrahydrofolate <=> Tetrahydrofolate. 10-Formyltetrahydrofolate + 5'-Phosphoribosylglycinamide <=> Tetrahydrofolate + 5'-Phosphoribosyl-N-formylglycinamide (R04325, EC 2.1.2.2). Catalysed by phosphoribosylglycinamide formyltransferase 1: purN.
10-Formyltetrahydrofolate <=> Tetrahydrofolate. 10-Formyltetrahydrofolate + 1-(5'-Phosphoribosyl)-5-amino-4-imidazolecarboxamide <=> Tetrahydrofolate + 1-(5'-Phosphoribosyl)-5-formamido-4-imidazolecarboxamide (R04560, EC 2.1.2.3). Catalysed by phosphoribosylaminoimidazolecarboxamide formyltransferase / IMP cyclohydrolase: purH (QMO80_002661).

Other genes on the map
gcvP (QMO80_000303): glycine cleavage system P protein (glycine dehydrogenase) [K00281; EC 1.4.4.2]
lpdA (QMO80_000607): dihydrolipoyl dehydrogenase [K00382; EC 1.8.1.4]
lpdA (QMO80_002917): dihydrolipoyl dehydrogenase [K00382; EC 1.8.1.4]
lpdA (QMO80_005975): dihydrolipoyl dehydrogenase [K00382; EC 1.8.1.4]
gcvH (QMO80_000304): glycine cleavage system H protein [K02437]

This pathway is One carbon pool by folate - Rhizobium sp. BT03.
KEGG pathway rhiz00670
Class: Metabolism > Metabolism of cofactors and vitamins

Modules complete in this genome
Betaine biosynthesis, choline => betaine (M00555)
Glycine cleavage system (M00621)
